Path2Models BMID000000140500: Phenylalanine, tyrosine and tryptophan biosynthesis
Organism: Bacillus cereus var. anthracis (strain CI)
31 reactions and 43 genes.
The model assigns no subsystems; reactions are grouped by the KEGG pathway of their KEGG reaction, so a group may be only a fragment of its pathway. Arrows are two-way because the pipeline did not curate directions.

1. L-serine hydro-lyase [adding 1-C-(indol-3-yl)glycerol 3-phosphate; L-tryptophan and glyceraldehyde-3-phosphate-forming], EC 4.2.1.20
   H2O + D-glyceraldehyde 3-phosphate + L-tryptophan zwitterion <-> L-serine + (1S,2R)-1-C-(indol-3-yl)glycerol 3-phosphate(2-)  (intracellular)
   Genes: BACI_c12790 or BACI_c12800 or MetaCyc_GHO7_1252_MONOMER or MetaCyc_GHO7_1253_MONOMER

2. (1S,2R)-1-C-(indol-3-yl)glycerol 3-phosphate D-glyceraldehyde-3-phosphate-lyase, EC 4.1.2.8, 4.2.1.20
   indole + D-glyceraldehyde 3-phosphate <-> (1S,2R)-1-C-(indol-3-yl)glycerol 3-phosphate(2-)  (intracellular)
   Genes: BACI_c12800 or MetaCyc_GHO7_1252_MONOMER or MetaCyc_GHO7_1253_MONOMER

3. 1-(2-Carboxyphenylamino)-1-deoxy-D-ribulose-5-phosphate carboxy-lyase(cyclizing), EC 4.1.1.48
   H(+) + 1-(2-carboxylatophenylamino)-1-deoxy-D-ribulose 5-phosphate(3-) <-> CO(2) + H2O + (1S,2R)-1-C-(indol-3-yl)glycerol 3-phosphate(2-)  (intracellular)
   Genes: BACI_c12770 or MetaCyc_GHO7_1250_MONOMER

4. prephenate hydro-lyase (decarboxylating; phenylpyruvate-forming), EC 1.3.1.12, 4.2.1.51, 4.2.1.91
   H(+) + prephenate <-> CO(2) + H2O + keto-phenylpyruvate  (intracellular)
   Genes: BACI_c44210 or MetaCyc_GHO7_4335_MONOMER

5. L-arogenate hydro-lyase (decarboxylating; L-phenylalanine-forming), EC 4.2.1.51, 4.2.1.91
   H(+) + L-arogenate(1-) <-> CO(2) + H2O + L-phenylalanine  (intracellular)
   Genes: BACI_c44210

6. Prephenate:NAD+ oxidoreductase(decarboxylating), EC 1.3.1.12, 1.3.1.43, 1.3.1.52
   prephenate + NAD(+) <-> NADH(2-) + CO(2) + 3-(4-hydroxyphenyl)pyruvate  (intracellular)
   Genes: BACI_c29090 or MetaCyc_GHO7_2850_MONOMER

7. L-tyrosine:2-oxoglutarate aminotransferase, EC 2.6.1.1, 2.6.1.5, 2.6.1.57, 2.6.1.9
   2-oxoglutarate + L-tyrosine zwitterion <-> 3-(4-hydroxyphenyl)pyruvate + L-glutamate  (intracellular)
   Genes: BACI_c15880 or BACI_c15610 or BACI_c29100

8. Prephenate:NADP+ oxidoreductase(decarboxylating), EC 1.3.1.13, 1.3.1.43
   CO(2) + 3-(4-hydroxyphenyl)pyruvate + NADPH <-> NADP(+) + prephenate  (intracellular)
   Genes: BACI_c29090

9. Shikimate:NADP+ 3-oxidoreductase, EC 1.1.1.25, 1.1.1.282
   H(+) + NADPH + 3-Dehydroshikimate <-> NADP(+) + shikimate  (intracellular)
   Genes: BACI_c43030 or MetaCyc_GHO7_4219_MONOMER

10. ATP:shikimate 3-phosphotransferase, EC 2.7.1.71
   H(+) + 3-phosphoshikimate + ADP <-> ATP + shikimate  (intracellular)
   Genes: BACI_c42000 or MetaCyc_GHO7_4118_MONOMER

11. Shikimate:pyrroloquinoline-quinone 3-oxidoreductase, EC 1.1.5.8, 1.1.99.25
   3-Dehydroshikimate + pyrroloquinoline quinol(3-) <-> pyrroloquinoline quinone + shikimate  (intracellular)
   Genes: BACI_c43030

12. shikimate:NAD+ 3-oxidoreductase, EC 1.1.1.-, 1.1.1.25, 1.1.1.282
   H(+) + NADH(2-) + 3-Dehydroshikimate <-> shikimate + NAD(+)  (intracellular)
   Genes: BACI_c43030

13. L-phenylalanine:NAD+ oxidoreductase (deaminating), EC 1.4.1.20, 1.4.1.9
   H2O + NAD(+) + L-phenylalanine <-> H(+) + NADH(2-) + NH4(+) + keto-phenylpyruvate  (intracellular)
   Genes: BACI_c15610 or BACI_c15880 or BACI_c29100

14. chorismate pyruvate-lyase (amino-accepting; anthranilate-forming), EC 4.1.3.27
   H(+) + anthranilate + H2O + pyruvate <-> NH4(+) + chorismate(2-)  (intracellular)
   Genes: BACI_c12740 or BACI_c12750

15. 5-O-(1-Carboxyvinyl)-3-phosphoshikimate phosphate-lyase (chorismate-forming), EC 4.2.3.5
   chorismate(2-) + phosphate <-> 5-O-(1-carboxylatovinyl)-3-phosphonatoshikimate  (intracellular)
   Genes: BACI_c15590 or BACI_c29110 or MetaCyc_GHO7_1523_MONOMER or MetaCyc_GHO7_2852_MONOMER

16. Phosphoenolpyruvate:3-phosphoshikimate 5-O-(1-carboxyvinyl)-transferase, EC 2.5.1.19
   3-phosphoshikimate + phosphoenolpyruvate <-> 5-O-(1-carboxylatovinyl)-3-phosphonatoshikimate + phosphate  (intracellular)
   Genes: BACI_c29080 or MetaCyc_GHO7_2849_MONOMER

17. Chorismate pyruvate-lyase (amino-accepting), EC 4.1.3.27
   H(+) + anthranilate + pyruvate + L-glutamate <-> chorismate(2-) + L-glutamine zwitterion  (intracellular)
   Genes: BACI_c12740 or BACI_c12750 or MetaCyc_GHO7_79_MONOMER or MetaCyc_GHO7_80_MONOMER or MetaCyc_GHO7_1247_MONOMER or MetaCyc_GHO7_1248_MONOMER

18. Chorismate pyruvatemutase, EC 5.4.99.5
   chorismate(2-) <-> prephenate  (intracellular)
   Genes: BACI_c29130 or MetaCyc_GHO7_2849_MONOMER or MetaCyc_GHO7_2853_MONOMER

19. L-Phenylalanine:oxygen oxidoreductase (deaminating), EC 1.4.3.2
   H2O + dioxygen + L-phenylalanine <-> NH4(+) + keto-phenylpyruvate + hydrogen peroxide  (intracellular)
   Genes: BACI_c15610 or BACI_c15880 or BACI_c29100

20. L-Tyrosine:oxygen oxidoreductase (deaminating), EC 1.4.3.2
   H(+) + H2O + dioxygen + L-tyrosine zwitterion <-> H(+) + NH4(+) + 3-(4-hydroxyphenyl)pyruvate + hydrogen peroxide  (intracellular)
   Genes: BACI_c15610 or BACI_c15880 or BACI_c29100

21. L-tyrosine:pyruvate aminotransferase, EC 2.6.1.58
   pyruvate + L-tyrosine zwitterion <-> 3-(4-hydroxyphenyl)pyruvate + L-alanine zwitterion  (intracellular)
   Genes: BACI_c15610 or BACI_c15880 or BACI_c29100

22. L-phenylalanine:pyruvate aminotransferase, EC 2.6.1.58
   pyruvate + L-phenylalanine <-> keto-phenylpyruvate + L-alanine zwitterion  (intracellular)
   Genes: BACI_c15610 or BACI_c15880 or BACI_c29100

23. L-Phenylalanine:2-oxoglutarate aminotransferase, EC 2.6.1.1, 2.6.1.24, 2.6.1.42, 2.6.1.5, 2.6.1.57, 2.6.1.58, 2.6.1.60, 2.6.1.7, 2.6.1.9
   2-oxoglutarate + L-phenylalanine <-> keto-phenylpyruvate + L-glutamate  (intracellular)
   Genes: BACI_c15610 or BACI_c29100 or BACI_c15880 or MetaCyc_GHO7_1552_MONOMER or MetaCyc_GHO7_2805_MONOMER

24. L-Phenylalanine,tetrahydrobiopterin:oxygen oxidoreductase (4-hydroxylating), EC 1.14.16.1
   5,6,7,8-tetrahydrobiopterin + dioxygen + L-phenylalanine <-> H2O + D-erythro-7,8-dihydrobiopterin + L-tyrosine zwitterion  (intracellular)
   Genes: BACI_c43440

25. L-serine hydro-lyase (adding indole; L-tryptophan-forming), EC 4.2.1.122, 4.2.1.20
   H2O + L-tryptophan zwitterion <-> indole + L-serine  (intracellular)
   Genes: BACI_c12790 or BACI_c12800 or MetaCyc_GHO7_1252_MONOMER or MetaCyc_GHO7_1253_MONOMER

26. Phosphoenolpyruvate:D-erythrose-4-phosphate C-(1-carboxyvinyl)transferase (phosphate hydrolysing, 2-carboxy-2-oxoethyl-forming), EC 2.5.1.54, 4.1.2.15
   H2O + D-erythrose 4-phosphate(2-) + phosphoenolpyruvate <-> 7-phospho-2-dehydro-3-deoxy-D-arabino-heptonate + phosphate  (intracellular)
   Genes: BACI_c29130 or MetaCyc_GHO7_2853_MONOMER

27. 2-Dehydro-3-deoxy-D-arabino-heptonate 7-phosphate phosphate-lyase (cyclyzing), EC 4.2.3.4, 4.6.1.3
   (-)-3-dehydroquinate + phosphate <-> 7-phospho-2-dehydro-3-deoxy-D-arabino-heptonate  (intracellular)
   Genes: BACI_c15600 or MetaCyc_GHO7_1524_MONOMER

28. N-(5-Phospho-D-ribosyl)anthranilate:pyrophosphate phosphoribosyl-transferase, EC 2.4.2.18
   anthranilate + 5-phosphoribosyl diphosphate <-> diphosphate(3-) + N-(5-phosphonato-beta-D-ribosyl)anthranilate  (intracellular)
   Genes: BACI_c12760 or MetaCyc_GHO7_1249_MONOMER

29. N-(5-Phospho-beta-D-ribosyl)anthranilate ketol-isomerase, EC 5.3.1.24
   N-(5-phosphonato-beta-D-ribosyl)anthranilate <-> 1-(2-carboxylatophenylamino)-1-deoxy-D-ribulose 5-phosphate(3-)  (intracellular)
   Genes: BACI_c12780 or MetaCyc_GHO7_1251_MONOMER

30. 3-Dehydroquinate hydro-lyase, EC 4.2.1.10
   H2O + 3-Dehydroshikimate <-> (-)-3-dehydroquinate  (intracellular)
   Genes: BACI_c41660 or MetaCyc_GHO7_4084_MONOMER

31. 3-dehydroshikimate hydro-lyase, EC 4.2.1.118
   3-Dehydroshikimate <-> H2O + 3,4-dihydroxybenzoate  (intracellular)
   Genes: BACI_c19600

Genes: BACI_c12790, BACI_c12800, MetaCyc_GHO7_1252_MONOMER, MetaCyc_GHO7_1253_MONOMER, BACI_c15880, BACI_c15610, BACI_c29100, MetaCyc_GHO7_1552_MONOMER, MetaCyc_GHO7_2805_MONOMER, BACI_c43440, BACI_c29130, MetaCyc_GHO7_2853_MONOMER, BACI_c15590, BACI_c29110, MetaCyc_GHO7_1523_MONOMER, MetaCyc_GHO7_2852_MONOMER, BACI_c12770, MetaCyc_GHO7_1250_MONOMER, BACI_c12780, MetaCyc_GHO7_1251_MONOMER, BACI_c12760, MetaCyc_GHO7_1249_MONOMER, BACI_c12740, BACI_c12750, MetaCyc_GHO7_79_MONOMER, MetaCyc_GHO7_80_MONOMER, MetaCyc_GHO7_1247_MONOMER, MetaCyc_GHO7_1248_MONOMER, MetaCyc_GHO7_2849_MONOMER, BACI_c44210, MetaCyc_GHO7_4335_MONOMER, BACI_c29090, MetaCyc_GHO7_2850_MONOMER, BACI_c29080, BACI_c42000, MetaCyc_GHO7_4118_MONOMER, BACI_c43030, MetaCyc_GHO7_4219_MONOMER, BACI_c41660, MetaCyc_GHO7_4084_MONOMER, BACI_c15600, MetaCyc_GHO7_1524_MONOMER, BACI_c19600